One subsystem of AGORA2 Enterococcus sp GMD5E, a genome-scale metabolic model of Enterococcus sp GMD5E, version 2.01: 12 reactions and 14 genes.

1. 5-deoxyadenosine nuclosidase
   5-Deoxyadenosine + H2O -> 5-deoxyribose + Adenine  (cytosol)

2. Agmantine deiminase, EC 3.5.3.12
   agmatinium(2+) + H2O -> N-Carbamoylputrescine + Ammonium  (cytosol)
   Genes: GMD5E_RS17350 or GMD5E_RS17360

3. Arginine deiminase, EC 3.5.3.6
   L-arginine + H2O -> L-citrulline + Ammonium  (cytosol)
   Genes: GMD5E_RS19390

4. Carbamate kinase, EC 2.7.2.2
   ATP + CO2 + Ammonium <-> ADP + Carbamoyl phosphate + 2 H+  (cytosol)
   Genes: GMD5E_RS19380 or GMD5E_RS17355

5. L-Erythro-4-Hydroxyglutamate:2-Oxoglutarate Aminotransferase, EC 2.6.1.1
   2-Oxoglutarate + erythro-4-hydroxy-L-glutamate(1-) -> 4-hydroxy-2-oxoglutarate(2-) + L-glutamate  (cytosol)
   Genes: GMD5E_RS17225 or GMD5E_RS20490 or GMD5E_RS16485

6. 2-dehydro-3-deoxy-phosphogluconate aldolase, EC 4.1.2.14
   4-hydroxy-2-oxoglutarate(2-) <-> glyoxylate + Pyruvate  (cytosol)
   Genes: GMD5E_RS23285 and GMD5E_RS23285

7. glutamate 5-kinase, EC 2.7.2.11
   ATP + L-glutamate -> ADP + L-Glutamate 5-phosphate  (cytosol)
   Genes: GMD5E_RS21225

8. Glutamate-5-semialdehyde dehydrogenase, reversible, EC 1.2.1.41
   L-Glutamate 5-phosphate + H+ + NADPH <-> L-Glutamate 5-semialdehyde + NADP+ + phosphate  (cytosol)
   Genes: GMD5E_RS21230

9. methylthioadenosine nucleosidase, EC 3.2.2.16
   5-Methylthioadenosine + H2O -> 5-Methylthio-D-ribose + Adenine  (cytosol)
   Genes: GMD5E_RS20550 and GMD5E_RS20550

10. ornithine cyclodeaminase, EC 4.3.1.12
   Ornithine -> Ammonium + L-proline  (cytosol)
   Genes: GMD5E_RS16490

11. L-ProlineNADP+ 5-oxidoreductase, EC 1.5.1.2
   NADP+ + L-proline <-> 1-Pyrroline-5-carboxylate + 2 H+ + NADPH  (cytosol)
   Genes: GMD5E_RS21120

12. L-ProlineNAD+ 5-Oxidoreductase, EC 1.5.1.2, 1.5.99.8
   NAD+ + L-proline -> 1-Pyrroline-5-carboxylate + 2 H+ + NADH  (cytosol)
   Genes: GMD5E_RS21120

Subsystem: Arginine and proline metabolism